A KEGG organism pathway
Organism: Alteromonas stellipolaris LMG 21856 (Prokaryotes > Bacteria > other Gammaproteobacteria > Alteromonas)
Genes are placed on KEGG's reference pathway by orthology. The organism may not use every step.

[Interactions and regulation (reference wiring, genes placed by orthology)]
* D-Glucose is linked to AOR13_2018 [crr] (relation type not given).
* AOR13_2018 [crr] is linked to D-Glucose 6-phosphate (relation type not given).
* Maltose/D-Glucose is linked to AOR13_2018 [crr] (relation type not given).
* AOR13_2018 [crr] is linked to Maltose 6'-phosphate/D-Glucose 6-phosphate (relation type not given).
* AOR13_2942 [ptsP] activates AOR13_2738 [ptsO] by phosphorylation.
* AOR13_2738 [ptsO] activates AOR13_2736 [ptsN] by phosphorylation.
* Arbutin/Salicin/Cellobiose is linked to AOR13_2018 [crr] (relation type not given).
* AOR13_2018 [crr] is linked to Arbutin 6-phosphate/Salicin 6-phosphate/6-Phospho-beta-D-glucosyl-(1,4)-D-glucose (relation type not given).
* Nitrogen is linked to AOR13_2736 [ptsN] (relation type not given).
* alpha,alpha-Trehalose is linked to AOR13_2018 [crr] (relation type not given).
* AOR13_2018 [crr] is linked to alpha,alpha'-Trehalose 6-phosphate (relation type not given).
* N-Acetylmuramate is linked to AOR13_2018 [crr] (relation type not given).
* AOR13_2018 [crr] is linked to N-Acetylmuramic acid 6-phosphate (relation type not given).

[Genes]
* AOR13_2018: hypothetical protein [K02777; EC 2.7.1.-]
* AOR13_2942: Phosphocarrier protein kinase/phosphorylase, nitrogen regulation associated [K08484; EC 2.7.3.9]
* AOR13_2738: Phosphocarrier protein, nitrogen regulation associated [K08485]
* AOR13_2736: PTS IIA-like nitrogen-regulatory protein PtsN [K02806; EC 2.7.1.-]

This pathway is Phosphotransferase system (PTS) - Alteromonas stellipolaris LMG 21856.
KEGG pathway asp02060
Class: Environmental Information Processing > Membrane transport
